# Metabolic pathways - Mycolicibacterium vaccae (part 5 of 10)
KEGG pathway mvq01100
Organism: Mycolicibacterium vaccae (Prokaryotes > Bacteria > Actinomycetota > Mycolicibacterium)
Derived from the reference map by orthology, which does not show that the pathway is active here.

Tetrahydrofolate biosynthesis, GTP => THF (module M00126, partly present)
9. From the product of step 7: 6-(Hydroxymethyl)-7,8-dihydropterin <=> Dihydropteroate. 6-(Hydroxymethyl)-7,8-dihydropterin + 4-Aminobenzoate <=> Dihydropteroate + H2O (R03066, EC 2.5.1.15). Catalysed by dihydropteroate synthase: MYVA_4286, MYVA_5262.
10. From the product of step 8: 6-Hydroxymethyl-7,8-dihydropterin diphosphate <=> Dihydropteroate. 6-Hydroxymethyl-7,8-dihydropterin diphosphate + 4-Aminobenzoate <=> Diphosphate + Dihydropteroate (R03067, EC 2.5.1.15). Catalysed by dihydropteroate synthase: MYVA_4286, MYVA_5262.
11. Dihydropteroate <=> Dihydrofolate. ATP + Dihydropteroate + L-Glutamate <=> ADP + Orthophosphate + Dihydrofolate (R02237, EC 6.3.2.12, 6.3.2.17). Catalysed by dihydrofolate synthase / folylpolyglutamate synthase: MYVA_3780.
12. Dihydrofolate <=> Tetrahydrofolate. Tetrahydrofolate + NAD+ <=> Dihydrofolate + NADH + H+ (R00936, EC 1.5.1.3). Catalysed by dihydrofolate reductase: MYVA_2258. Alternatively: Tetrahydrofolate + NADP+ <=> Dihydrofolate + NADPH + H+ (R00939, EC 1.5.1.3). Catalysed by dihydrofolate reductase: MYVA_2258.

Cobalamin biosynthesis, aerobic, uroporphyrinogen III => precorrin 2 => cobyrinate a,c-diamide (module M00925, partly present)
1. Uroporphyrinogen III <=> Precorrin 2. Reaction R03194 (MYVA_2213, MYVA_0689), as in step 6 of module M00846.
2. Precorrin 2 <=> Precorrin 3A. S-Adenosyl-L-methionine + Precorrin 2 <=> S-Adenosyl-L-homocysteine + Precorrin 3A + H+ (R03948, EC 2.1.1.130). Catalysed by precorrin-2 C20-methyltransferase / precorrin-3B C17-methyltransferase: MYVA_3342.
3. Precorrin 3A <=> Precorrin 3B. Precorrin 3A + Oxygen + NADH + H+ <=> Precorrin 3B + NAD+ + H2O (R05217, EC 1.14.13.83). Catalysed by precorrin-3B synthase: MYVA_3340.
4. Precorrin 3B <=> Precorrin 4. S-Adenosyl-L-methionine + Precorrin 3B <=> S-Adenosyl-L-homocysteine + Precorrin 4 (R05180, EC 2.1.1.131). Catalysed by precorrin-2 C20-methyltransferase / precorrin-3B C17-methyltransferase: MYVA_3342.
5. Precorrin 4 <=> Precorrin 5. S-Adenosyl-L-methionine + Precorrin 4 <=> S-Adenosyl-L-homocysteine + Precorrin 5 (R05181, EC 2.1.1.133). Catalysed by precorrin-4/cobalt-precorrin-4 C11-methyltransferase: cobM (MYVA_0353).
6. Precorrin 5 <=> Precorrin 6X. Precorrin 6X + Acetate + S-Adenosyl-L-homocysteine <=> Precorrin 5 + S-Adenosyl-L-methionine + H2O (R05219, EC 2.1.1.152). Catalysed by precorrin-6A synthase: MYVA_0347.
7. Precorrin 6X <=> Precorrin 6Y. Precorrin 6Y + NADP+ <=> Precorrin 6X + NADPH + H+ (R05150, EC 1.3.1.54). Catalysed by precorrin-6A/cobalt-precorrin-6A reductase: cobK (MYVA_0349).
8. Precorrin 6Y <=> Precorrin 8X. 2 S-Adenosyl-L-methionine + Precorrin 6Y <=> 2 S-Adenosyl-L-homocysteine + Precorrin 8X + CO2 (R05149, EC 2.1.1.132). Catalysed by precorrin-6B C5,15-methyltransferase / cobalt-precorrin-6B C5,C15-methyltransferase: MYVA_3345.
9. Precorrin 8X <=> Hydrogenobyrinate (R05177, EC 5.4.99.61). Catalysed by precorrin-8X/cobalt-precorrin-8 methylmutase: cobH (MYVA_3341).
10. Hydrogenobyrinate <=> Hydrogenobyrinate a,c diamide. Hydrogenobyrinate + 2 L-Glutamine + 2 ATP + 2 H2O <=> Hydrogenobyrinate a,c diamide + 2 Orthophosphate + 2 L-Glutamate + 2 ADP (R05224, EC 6.3.5.9). Catalysed by cobyrinic acid a,c-diamide synthase: MYVA_2212.
11. Hydrogenobyrinate a,c diamide <=> Cob(II)yrinate a,c diamide. Hydrogenobyrinate a,c diamide + Cobalt ion + ATP + H2O <=> Cob(II)yrinate a,c diamide + Orthophosphate + ADP + H+ (R05227, EC 6.6.1.2). Catalysed by cobaltochelatase CobN: cobN (MYVA_3332).

Heme biosynthesis, plants and bacteria, glutamate => heme (module M00121, partly present)
1. L-Glutamate <=> L-Glutamyl-tRNA(Glu). tRNA(Glu) + L-Glutamate + ATP <=> L-Glutamyl-tRNA(Glu) + Diphosphate + AMP (R05578, EC 6.1.1.17). Catalysed by glutamyl-tRNA synthetase: gltX (MYVA_2020), MYVA_5493.
2. L-Glutamyl-tRNA(Glu) <=> (S)-4-Amino-5-oxopentanoate. Reaction R04109 (hemA), as in step 1 of module M00926.
3. (S)-4-Amino-5-oxopentanoate <=> 5-Aminolevulinate. Reaction R02272 (MYVA_0674, hemL), as in step 2 of module M00926.
4. 5-Aminolevulinate <=> Porphobilinogen. Reaction R00036 (MYVA_0690), as in step 3 of module M00926.
5. Porphobilinogen <=> Hydroxymethylbilane. Reaction R00084 (hemC), as in step 4 of module M00926.
6. Hydroxymethylbilane <=> Uroporphyrinogen III. Reaction R03165 (MYVA_0295, MYVA_0689), as in step 5 of module M00926.
7. Uroporphyrinogen III <=> Coproporphyrinogen III. Reaction R03197 (hemE), as in step 6 of module M00926.
8. Coproporphyrinogen III <=> Protoporphyrinogen IX. Reaction R03220 or R06895. No gene is listed for this step.
9. Protoporphyrinogen IX <=> Protoporphyrin. Protoporphyrinogen IX + 3 Oxygen <=> Protoporphyrin + 3 Hydrogen peroxide (R03222, EC 1.3.3.4). Catalysed by protoporphyrinogen/coproporphyrinogen III oxidase: hemG.
10. Protoporphyrin <=> Heme. Protoporphyrin + Fe2+ <=> Heme + 2 H+ (R00310, EC 4.98.1.1). Catalysed by protoporphyrin/coproporphyrin ferrochelatase: hemH.

Riboflavin biosynthesis, plants and bacteria, GTP => riboflavin/FMN/FAD (module M00125, partly present)
1. GTP <=> 2,5-Diamino-6-(5-phospho-D-ribosylamino)pyrimidin-4(3H)-one. GTP + 4 H2O <=> Formate + 2,5-Diamino-6-(5-phospho-D-ribosylamino)pyrimidin-4(3H)-one + 2 Orthophosphate (R00425, EC 3.5.4.25). Catalysed by 3,4-dihydroxy 2-butanone 4-phosphate synthase / GTP cyclohydrolase II: MYVA_2598.
2. 2,5-Diamino-6-(5-phospho-D-ribosylamino)pyrimidin-4(3H)-one <=> 5-Amino-6-(5'-phosphoribosylamino)uracil. 2,5-Diamino-6-(5-phospho-D-ribosylamino)pyrimidin-4(3H)-one + H2O <=> 5-Amino-6-(5'-phosphoribosylamino)uracil + Ammonia (R03459, EC 3.5.4.26). Catalysed by diaminohydroxyphosphoribosylaminopyrimidine deaminase / 5-amino-6-(5-phosphoribosylamino)uracil reductase: MYVA_2591.
3. 5-Amino-6-(5'-phosphoribosylamino)uracil <=> 5-Amino-6-(5'-phospho-D-ribitylamino)uracil. 5-Amino-6-(5'-phospho-D-ribitylamino)uracil + NADP+ <=> 5-Amino-6-(5'-phosphoribosylamino)uracil + NADPH + H+ (R03458, EC 1.1.1.193). Catalysed by diaminohydroxyphosphoribosylaminopyrimidine deaminase / 5-amino-6-(5-phosphoribosylamino)uracil reductase: MYVA_2591.
4. 5-Amino-6-(5'-phospho-D-ribitylamino)uracil <=> 5-Amino-6-(1-D-ribitylamino)uracil. Reaction R07280. No gene is listed for this step.
5. New starting compound: D-Ribulose 5-phosphate <=> L-3,4-Dihydroxybutan-2-one 4-phosphate. D-Ribulose 5-phosphate <=> L-3,4-Dihydroxybutan-2-one 4-phosphate + Formate (R07281, EC 4.1.99.12). Catalysed by 3,4-dihydroxy 2-butanone 4-phosphate synthase / GTP cyclohydrolase II: MYVA_2598.
6. 5-Amino-6-(1-D-ribitylamino)uracil + L-3,4-Dihydroxybutan-2-one 4-phosphate <=> 6,7-Dimethyl-8-(D-ribityl)lumazine. 5-Amino-6-(1-D-ribitylamino)uracil + L-3,4-Dihydroxybutan-2-one 4-phosphate <=> 6,7-Dimethyl-8-(D-ribityl)lumazine + 2 H2O + Orthophosphate (R04457, EC 2.5.1.78). Catalysed by 6,7-dimethyl-8-ribityllumazine synthase: ribH (MYVA_2599).
7. 6,7-Dimethyl-8-(D-ribityl)lumazine <=> Riboflavin. 2 6,7-Dimethyl-8-(D-ribityl)lumazine <=> Riboflavin + 5-Amino-6-(1-D-ribitylamino)uracil (R00066, EC 2.5.1.9). Catalysed by riboflavin synthase: ribE (MYVA_2597).
8. Riboflavin <=> FMN. ATP + Riboflavin <=> ADP + FMN (R00549, EC 2.7.1.26). Catalysed by riboflavin kinase / FMN adenylyltransferase: ribF (MYVA_2239).
9. FMN <=> FAD. ATP + FMN <=> Diphosphate + FAD (R00161, EC 2.7.7.2). Catalysed by riboflavin kinase / FMN adenylyltransferase: ribF.

Menaquinone biosynthesis, chorismate (+ polyprenyl-PP) => menaquinol (module M00116, partly present)
1. Chorismate <=> Isochorismate (R01717, EC 5.4.4.2). Catalysed by isochorismate synthase: MYVA_1537.
2. Isochorismate <=> 2-Succinyl-5-enolpyruvyl-6-hydroxy-3-cyclohexene-1-carboxylate. Isochorismate + 2-Oxoglutarate <=> 2-Succinyl-5-enolpyruvyl-6-hydroxy-3-cyclohexene-1-carboxylate + CO2 (R08165, EC 2.2.1.9). Catalysed by 2-succinyl-5-enolpyruvyl-6-hydroxy-3-cyclohexene-1-carboxylate synthase: MYVA_0768.
3. 2-Succinyl-5-enolpyruvyl-6-hydroxy-3-cyclohexene-1-carboxylate <=> (1R,6R)-6-Hydroxy-2-succinylcyclohexa-2,4-diene-1-carboxylate. Reaction R08166. No gene is listed for this step.
4. (1R,6R)-6-Hydroxy-2-succinylcyclohexa-2,4-diene-1-carboxylate <=> 2-Succinylbenzoate. 2-Succinylbenzoate + H2O <=> (1R,6R)-6-Hydroxy-2-succinylcyclohexa-2,4-diene-1-carboxylate (R04031, EC 4.2.1.113). Catalysed by o-succinylbenzoate synthase: MYVA_0765, MYVA_3084.
5. 2-Succinylbenzoate <=> 2-Succinylbenzoyl-CoA. ATP + 2-Succinylbenzoate + CoA <=> AMP + Diphosphate + 2-Succinylbenzoyl-CoA (R04030, EC 6.2.1.26). Catalysed by o-succinylbenzoate---CoA ligase: MYVA_0727.
6. 2-Succinylbenzoyl-CoA <=> 1,4-Dihydroxy-2-naphthoyl-CoA. 2-Succinylbenzoyl-CoA <=> 1,4-Dihydroxy-2-naphthoyl-CoA + H2O (R07263, EC 4.1.3.36). Catalysed by naphthoate synthase: menB (MYVA_0737).
7. 1,4-Dihydroxy-2-naphthoyl-CoA <=> 1,4-Dihydroxy-2-naphthoate. 1,4-Dihydroxy-2-naphthoyl-CoA + H2O <=> 1,4-Dihydroxy-2-naphthoate + CoA (R07262, EC 3.1.2.28). Catalysed by 1,4-dihydroxy-2-naphthoyl-CoA hydrolase: MYVA_2990.
8. 1,4-Dihydroxy-2-naphthoate + all-trans-Polyprenyl diphosphate <=> Demethylmenaquinol. all-trans-Polyprenyl diphosphate + 1,4-Dihydroxy-2-naphthoate <=> Demethylmenaquinol + Diphosphate + CO2 (R10757, EC 2.5.1.74). Catalysed by 1,4-dihydroxy-2-naphthoate polyprenyltransferase: MYVA_0721.
9. Demethylmenaquinol <=> Menaquinol. Demethylmenaquinol + S-Adenosyl-L-methionine <=> Menaquinol + S-Adenosyl-L-homocysteine (R09736, EC 2.1.1.163). Catalysed by demethylmenaquinone methyltransferase / 2-methoxy-6-polyprenyl-1,4-benzoquinol methylase: ubiE (MYVA_0780).

Methionine biosynthesis, aspartate => homoserine => methionine (module M00017, partly present)
1. L-Aspartate <=> 4-Phospho-L-aspartate. Reaction R00480 (MYVA_5386), as in step 1 of module M00016.
2. 4-Phospho-L-aspartate <=> L-Aspartate 4-semialdehyde. Reaction R02291 (MYVA_5385), as in step 2 of module M00016.
3. L-Aspartate 4-semialdehyde <=> L-Homoserine. Reaction R01773 (MYVA_4163), as in step 3 of module M00018. Alternatively: Reaction R01775 (MYVA_4163), as in step 3 of module M00018.
4. L-Homoserine <=> O-Succinyl-L-homoserine. Succinyl-CoA + L-Homoserine <=> CoA + O-Succinyl-L-homoserine (R01777, EC 2.3.1.46). Catalysed by homoserine O-acetyltransferase/O-succinyltransferase: MYVA_0043, metX (MYVA_1305), MYVA_5849.
5. O-Succinyl-L-homoserine <=> L-Cystathionine. O-Succinyl-L-homoserine + L-Cysteine <=> L-Cystathionine + Succinate (R03260, EC 2.5.1.48). Catalysed by cystathionine gamma-synthase: MYVA_4498.
6. From the product of step 3: L-Homoserine <=> O-Phospho-L-homoserine. Reaction R01771 (thrB), as in step 4 of module M00018.
7. O-Phospho-L-homoserine <=> L-Cystathionine. Reaction R13363. No gene is listed for this step.
8. L-Cystathionine <=> L-Homocysteine. Reaction R01286. No gene is listed for this step.
9. L-Homocysteine <=> L-Methionine. 5-Methyltetrahydrofolate + L-Homocysteine <=> Tetrahydrofolate + L-Methionine (R00946, EC 2.1.1.13). Catalysed by 5-methyltetrahydrofolate--homocysteine methyltransferase: metH (MYVA_3398).

De novo pyrimidine biosynthesis, glutamine (+ PRPP) => UMP (module M00051, partly present)
1. L-Glutamine <=> Carbamoyl phosphate. Reaction R00575 (carB, carA), as in step 2 of module M00978.
2. Carbamoyl phosphate <=> N-Carbamoyl-L-aspartate. Carbamoyl phosphate + L-Aspartate <=> Orthophosphate + N-Carbamoyl-L-aspartate (R01397, EC 2.1.3.2). Catalysed by aspartate carbamoyltransferase catalytic subunit: pyrB (MYVA_2562).
3. N-Carbamoyl-L-aspartate <=> (S)-Dihydroorotate. (S)-Dihydroorotate + H2O <=> N-Carbamoyl-L-aspartate (R01993, EC 3.5.2.3). Catalysed by dihydroorotase: MYVA_1594, pyrC (MYVA_2563).
4. (S)-Dihydroorotate <=> Orotate. (S)-Dihydroorotate + Quinone <=> Orotate + Hydroquinone (R01868, EC 1.3.5.2). Catalysed by dihydroorotate dehydrogenase: pyrD (MYVA_3411).
5. Orotate + 5-Phospho-alpha-D-ribose 1-diphosphate <=> Orotidine 5'-phosphate. Orotidine 5'-phosphate + Diphosphate <=> Orotate + 5-Phospho-alpha-D-ribose 1-diphosphate (R01870, EC 2.4.2.10). Catalysed by orotate phosphoribosyltransferase: MYVA_5656.
6. Orotidine 5'-phosphate <=> UMP. Orotidine 5'-phosphate <=> UMP + CO2 (R00965, EC 4.1.1.23). Catalysed by orotidine-5'-phosphate decarboxylase: pyrF (MYVA_2567).

F420 biosynthesis, archaea (module M00378, partly present)
1. 5-Amino-6-(1-D-ribitylamino)uracil <=> 5-Amino-5-(4-hydroxybenzyl)-6-(D-ribitylimino)-5,6-dihydrouracil. 5-Amino-6-(1-D-ribitylamino)uracil + L-Tyrosine + S-Adenosyl-L-methionine <=> 5-Amino-5-(4-hydroxybenzyl)-6-(D-ribitylimino)-5,6-dihydrouracil + Iminoglycine + L-Methionine + 5'-Deoxyadenosine (R12161, EC 2.5.1.147). Catalysed by FO synthase: fbiC (MYVA_4308).
2. 5-Amino-5-(4-hydroxybenzyl)-6-(D-ribitylimino)-5,6-dihydrouracil <=> 7,8-Didemethyl-8-hydroxy-5-deazariboflavin. 5-Amino-5-(4-hydroxybenzyl)-6-(D-ribitylimino)-5,6-dihydrouracil + S-Adenosyl-L-methionine <=> 7,8-Didemethyl-8-hydroxy-5-deazariboflavin + Ammonia + L-Methionine + 5'-Deoxyadenosine (R12162, EC 4.3.1.32). Catalysed by FO synthase: fbiC.
3. New starting compound: (2S)-2-Phospholactate <=> (2S)-Lactyl-2-diphospho-5'-guanosine. (2S)-2-Phospholactate + GTP <=> (2S)-Lactyl-2-diphospho-5'-guanosine + Diphosphate (R09397, EC 2.7.7.68). Catalysed by 2-phospho-L-lactate/phosphoenolpyruvate guanylyltransferase: MYVA_2029.
4. (2S)-Lactyl-2-diphospho-5'-guanosine + 7,8-Didemethyl-8-hydroxy-5-deazariboflavin <=> Coenzyme F420-0. 7,8-Didemethyl-8-hydroxy-5-deazariboflavin + (2S)-Lactyl-2-diphospho-5'-guanosine <=> Coenzyme F420-0 + GMP (R09398, EC 2.7.8.28). Catalysed by LPPG:FO 2-phospho-L-lactate transferase: cofD (MYVA_1477).
5. Coenzyme F420-0 <=> Coenzyme F420-1. Coenzyme F420-0 + GTP + L-Glutamate <=> Coenzyme F420-1 + GDP + Orthophosphate (R09399, EC 6.3.2.31). Catalysed by dehydro coenzyme F420 reductase / coenzyme F420-0:L-glutamate ligase / coenzyme F420-1:gamma-L-glutamate ligase: MYVA_1476.
6. Coenzyme F420-1 <=> Coenzyme F420. Coenzyme F420-1 + GTP + L-Glutamate <=> Coenzyme F420 + GDP + Orthophosphate (R09400, EC 6.3.2.34). Catalysed by dehydro coenzyme F420 reductase / coenzyme F420-0:L-glutamate ligase / coenzyme F420-1:gamma-L-glutamate ligase: MYVA_1476.

Methylcitrate cycle (module M00982, partly present)
1. Oxaloacetate + Propanoyl-CoA <=> 2-Methylcitrate. Reaction R00931. No gene is listed for this step.
2. 2-Methylcitrate <=> 2-Methyl-trans-aconitate. Reaction R11263. No gene is listed for this step.
3. 2-Methyl-trans-aconitate <=> (Z)-But-2-ene-1,2,3-tricarboxylate. Reaction R11264. No gene is listed for this step.
4. (Z)-But-2-ene-1,2,3-tricarboxylate <=> (2S,3R)-3-Hydroxybutane-1,2,3-tricarboxylate. (2S,3R)-3-Hydroxybutane-1,2,3-tricarboxylate <=> (Z)-But-2-ene-1,2,3-tricarboxylate + H2O (R04425, EC 4.2.1.99). Catalysed by aconitate hydratase A / 2-methylisocitrate dehydratase: acnA.
5. (2S,3R)-3-Hydroxybutane-1,2,3-tricarboxylate <=> Succinate. (2S,3R)-3-Hydroxybutane-1,2,3-tricarboxylate <=> Pyruvate + Succinate (R00409, EC 4.1.3.30). Catalysed by isocitrate/methylisocitrate lyase: icl, aceA.
6. Succinate <=> Fumarate. Reaction R02164 (sdhA1, sdhA2, sdhA3, MYVA_0284, sdhB1, sdhB2, MYVA_1346, sdhC, MYVA_1345), as in step 8 of module M00009.
7. Fumarate <=> (S)-Malate. Reaction R01082 (fumC), as in step 9 of module M00009.
8. (S)-Malate <=> Oxaloacetate. Reaction R00342 (mdh), as in step 10 of module M00009. Alternatively: Reaction R00361 (MYVA_2208), as in step 10 of module M00009.

Tryptophan biosynthesis, chorismate => tryptophan (module M00023, partly present)
1. Chorismate <=> Anthranilate. Chorismate + Ammonia <=> Anthranilate + Pyruvate + H2O (R00985, EC 4.1.3.27). Catalysed by anthranilate synthase component I: trpE (MYVA_2706). Alternatively: Chorismate + L-Glutamine <=> Anthranilate + Pyruvate + L-Glutamate (R00986, EC 4.1.3.27). Catalysed by anthranilate synthase component I: trpE.
2. Anthranilate <=> N-(5-Phospho-D-ribosyl)anthranilate. Reaction R01073. No gene is listed for this step.
3. N-(5-Phospho-D-ribosyl)anthranilate <=> 1-(2-Carboxyphenylamino)-1-deoxy-D-ribulose 5-phosphate (R03509, EC 5.3.1.24). Catalysed by phosphoribosyl isomerase A: hisA.
4. 1-(2-Carboxyphenylamino)-1-deoxy-D-ribulose 5-phosphate <=> Indoleglycerol phosphate. 1-(2-Carboxyphenylamino)-1-deoxy-D-ribulose 5-phosphate <=> Indoleglycerol phosphate + CO2 + H2O (R03508, EC 4.1.1.48). Catalysed by indole-3-glycerol phosphate synthase: trpC (MYVA_2708).
5. Indoleglycerol phosphate <=> L-Tryptophan. L-Serine + Indoleglycerol phosphate <=> L-Tryptophan + D-Glyceraldehyde 3-phosphate + H2O (R02722, EC 4.2.1.20). Catalysed by tryptophan synthase alpha chain: trpA (MYVA_2710); tryptophan synthase beta chain: trpB (MYVA_2709); tryptophan synthase beta chain: MYVA_3209.

Pantothenate biosynthesis, valine/L-aspartate => pantothenate (module M00119, partly present)
1. L-Valine <=> 3-Methyl-2-oxobutanoic acid. Reaction R01214 (MYVA_3521), as in step 5 of module M00019.
2. 3-Methyl-2-oxobutanoic acid <=> 2-Dehydropantoate. 5,10-Methylenetetrahydrofolate + 3-Methyl-2-oxobutanoic acid + H2O <=> Tetrahydrofolate + 2-Dehydropantoate (R01226, EC 2.1.2.11). Catalysed by 3-methyl-2-oxobutanoate hydroxymethyltransferase: panB (MYVA_3548).
3. 2-Dehydropantoate <=> (R)-Pantoate. (R)-Pantoate + NADP+ <=> 2-Dehydropantoate + NADPH + H+ (R02472, EC 1.1.1.169). Catalysed by 2-dehydropantoate 2-reductase: apbA_1 (MYVA_2520).
4. New starting compound: L-Aspartate <=> beta-Alanine. L-Aspartate <=> beta-Alanine + CO2 (R00489, EC 4.1.1.15). Catalysed by glutamate decarboxylase: MYVA_1236.
5. (R)-Pantoate + beta-Alanine <=> Pantothenate. ATP + (R)-Pantoate + beta-Alanine <=> AMP + Diphosphate + Pantothenate (R02473, EC 6.3.2.1). Catalysed by pantoate--beta-alanine ligase: panC (MYVA_5256).

Trehalose biosynthesis, D-glucose-1P => trehalose (module M00565, partly present)
1. D-Glucose 1-phosphate <=> ADP-glucose. Reaction R00948 (glgC), as in step 3 of module M00854.
2. ADP-glucose <=> Amylose. Reaction R02421. No gene is listed for this step.
3. Amylose <=> Starch. Reaction R02110 (MYVA_4117, MYVA_1985), as in step 5 of module M00854.
4. Starch <=> Maltodextrin. Starch + n H2O <=> (n+1) Maltodextrin (R11261, EC 3.2.1.68). Catalysed by isoamylase: MYVA_2679, glgX (MYVA_5652).
5. Maltodextrin <=> 1-alpha-D-[(1->4)-alpha-D-Glucosyl](n-1)-alpha-D-glucopyranoside (R01824, EC 5.4.99.15). Catalysed by (1->4)-alpha-D-glucan 1-alpha-D-glucosylmutase: MYVA_2678.
6. 1-alpha-D-[(1->4)-alpha-D-Glucosyl](n-1)-alpha-D-glucopyranoside <=> alpha,alpha-Trehalose. 1-alpha-D-[(1->4)-alpha-D-Glucosyl](n-1)-alpha-D-glucopyranoside + H2O <=> alpha,alpha-Trehalose + Maltodextrin (R11256, EC 3.2.1.141). Catalysed by maltooligosyltrehalose trehalohydrolase: MYVA_2677.

Thiamine biosynthesis, prokaryotes, AIR (+ DXP/glycine) => TMP/TPP (module M00895, partly present)
1. Sulfur-carrier protein <=> Adenylyl-[sulfur-carrier protein]. Reaction R07459. No gene is listed for this step.
2. Adenylyl-[sulfur-carrier protein] <=> Thiocarboxy-[sulfur-carrier protein]. Reaction R07461. No gene is listed for this step.
3. New starting compound: Glycine <=> Iminoglycine. Glycine + Oxygen <=> Iminoglycine + Hydrogen peroxide (R07463, EC 1.4.3.19). Catalysed by glycine oxidase: thiO (MYVA_0549).
4. 1-Deoxy-D-xylulose 5-phosphate + Iminoglycine + Thiocarboxy-[sulfur-carrier protein] <=> 2-[(2R,5Z)-2-Carboxy-4-methylthiazol-5(2H)-ylidene]ethyl phosphate. 1-Deoxy-D-xylulose 5-phosphate + Iminoglycine + Thiocarboxy-[sulfur-carrier protein] <=> 2-[(2R,5Z)-2-Carboxy-4-methylthiazol-5(2H)-ylidene]ethyl phosphate + Sulfur-carrier protein + 2 H2O (R10247, EC 2.8.1.10). Catalysed by thiazole synthase: thiG (MYVA_0551).
5. 2-[(2R,5Z)-2-Carboxy-4-methylthiazol-5(2H)-ylidene]ethyl phosphate <=> 2-(2-Carboxy-4-methylthiazol-5-yl)ethyl phosphate. Reaction R09977. No gene is listed for this step.
6. New starting compound: Aminoimidazole ribotide <=> 4-Amino-2-methyl-5-(phosphooxymethyl)pyrimidine. Reaction R03472. No gene is listed for this step.
7. 4-Amino-2-methyl-5-(phosphooxymethyl)pyrimidine <=> 4-Amino-5-hydroxymethyl-2-methylpyrimidine diphosphate. ATP + 4-Amino-2-methyl-5-(phosphooxymethyl)pyrimidine <=> ADP + 4-Amino-5-hydroxymethyl-2-methylpyrimidine diphosphate (R04509, EC 2.7.4.7). Catalysed by hydroxymethylpyrimidine/phosphomethylpyrimidine kinase: MYVA_0565.
8. 4-Amino-5-hydroxymethyl-2-methylpyrimidine diphosphate + 2-(2-Carboxy-4-methylthiazol-5-yl)ethyl phosphate <=> Thiamin monophosphate. 4-Amino-5-hydroxymethyl-2-methylpyrimidine diphosphate + 2-(2-Carboxy-4-methylthiazol-5-yl)ethyl phosphate <=> Thiamin monophosphate + Diphosphate + CO2 (R10712, EC 2.5.1.3). Catalysed by thiamine-phosphate pyrophosphorylase: thiE (MYVA_0548).
9. Thiamin monophosphate <=> Thiamin diphosphate. ATP + Thiamin monophosphate <=> ADP + Thiamin diphosphate (R00617, EC 2.7.4.16). Catalysed by thiamine-monophosphate kinase: thiL (MYVA_2035).

Benzoate degradation, benzoate => catechol / methylbenzoate => methylcatechol (module M00551, partly present)
1. Benzoate <=> (1R,6S)-1,6-Dihydroxycyclohexa-2,4-diene-1-carboxylate. Benzoate + NADH + H+ + Oxygen <=> (1R,6S)-1,6-Dihydroxycyclohexa-2,4-diene-1-carboxylate + NAD+ (R05621, EC 1.14.12.10). Catalysed by benzoate/toluate 1,2-dioxygenase subunit alpha: MYVA_5335; benzoate/toluate 1,2-dioxygenase subunit beta: MYVA_5336; benzoate/toluate 1,2-dioxygenase reductase component: MYVA_5337.
2. (1R,6S)-1,6-Dihydroxycyclohexa-2,4-diene-1-carboxylate <=> Catechol. Reaction R00813. No gene is listed for this step.
3. New starting compound: Toluate <=> cis-1,2-Dihydroxy-4-methylcyclohexa-3,5-diene-1-carboxylate. Toluate + Oxygen + NADH + H+ <=> cis-1,2-Dihydroxy-4-methylcyclohexa-3,5-diene-1-carboxylate + NAD+ (R05290, EC 1.14.12.-). Catalysed by benzoate/toluate 1,2-dioxygenase subunit alpha: MYVA_5335; benzoate/toluate 1,2-dioxygenase subunit beta: MYVA_5336; benzoate/toluate 1,2-dioxygenase reductase component: MYVA_5337.
4. cis-1,2-Dihydroxy-4-methylcyclohexa-3,5-diene-1-carboxylate <=> 4-Methylcatechol. Reaction R05292. No gene is listed for this step.
5. New starting compound: o-Toluate <=> 1,2-Dihydroxy-6-methylcyclohexa-3,5-dienecarboxylate. o-Toluate + Oxygen + NADH + H+ <=> 1,2-Dihydroxy-6-methylcyclohexa-3,5-dienecarboxylate + NAD+ (R05428, EC 1.14.12.-). Catalysed by benzoate/toluate 1,2-dioxygenase subunit alpha: MYVA_5335; benzoate/toluate 1,2-dioxygenase subunit beta: MYVA_5336; benzoate/toluate 1,2-dioxygenase reductase component: MYVA_5337.
6. 1,2-Dihydroxy-6-methylcyclohexa-3,5-dienecarboxylate <=> 2,3-Dihydroxytoluene. Reaction R05314. No gene is listed for this step.
7. New starting compound: m-Methylbenzoate <=> 1,6-Dihydroxy-5-methylcyclohexa-2,4-dienecarboxylate. m-Methylbenzoate + NADH + Oxygen + H+ <=> 1,6-Dihydroxy-5-methylcyclohexa-2,4-dienecarboxylate + NAD+ (R05665, EC 1.14.12.-). Catalysed by benzoate/toluate 1,2-dioxygenase subunit alpha: MYVA_5335; benzoate/toluate 1,2-dioxygenase subunit beta: MYVA_5336; benzoate/toluate 1,2-dioxygenase reductase component: MYVA_5337.
8. 1,6-Dihydroxy-5-methylcyclohexa-2,4-dienecarboxylate <=> 2,3-Dihydroxytoluene. Reaction R05309. No gene is listed for this step.

Molybdenum cofactor biosynthesis, GTP => molybdenum cofactor (module M00880, partly present)
1. GTP <=> (8S)-3',8-Cyclo-7,8-dihydroguanosine 5'-triphosphate. GTP + S-Adenosyl-L-methionine + Reduced acceptor <=> (8S)-3',8-Cyclo-7,8-dihydroguanosine 5'-triphosphate + 5'-Deoxyadenosine + L-Methionine + Acceptor (R09394, EC 4.1.99.22). Catalysed by GTP 3',8-cyclase: moaA (MYVA_4854).
2. (8S)-3',8-Cyclo-7,8-dihydroguanosine 5'-triphosphate <=> Precursor Z. (8S)-3',8-Cyclo-7,8-dihydroguanosine 5'-triphosphate + H2O <=> Precursor Z + Diphosphate (R11372, EC 4.6.1.17). Catalysed by cyclic pyranopterin monophosphate synthase: moaC (MYVA_4860).
3. Precursor Z <=> Molybdopterin. Precursor Z + 2 Thiocarboxy-[sulfur-carrier protein] <=> Molybdopterin + 2 Sulfur-carrier protein (R09395, EC 2.8.1.12). Catalysed by molybdopterin synthase catalytic subunit: moaE (MYVA_4858).
4. Molybdopterin <=> Adenylated molybdopterin. Reaction R09726. No gene is listed for this step.
5. Adenylated molybdopterin <=> Molybdoenzyme molybdenum cofactor. Adenylated molybdopterin + Molybdate <=> Molybdoenzyme molybdenum cofactor + AMP + H2O (R09735, EC 2.10.1.1). Catalysed by molybdopterin molybdotransferase: MYVA_0589, MYVA_4650.

Betaine degradation, bacteria, betaine => pyruvate (module M00975, partly present)
1. Betaine <=> N,N-Dimethylglycine. Reaction R13016. No gene is listed for this step.
2. N,N-Dimethylglycine <=> Sarcosine. N,N-Dimethylglycine + Tetrahydrofolate + Oxygen <=> Sarcosine + 5,10-Methylenetetrahydrofolate + Hydrogen peroxide (R01564, EC 1.5.3.10). Catalysed by dimethylglycine oxidase: MYVA_3366.
3. Sarcosine <=> Glycine. Sarcosine + H2O + Oxygen <=> Glycine + Formaldehyde + Hydrogen peroxide (R00610, EC 1.5.3.1). Catalysed by sarcosine oxidase: solA (MYVA_3365).
4. Glycine <=> L-Serine. 5,10-Methylenetetrahydrofolate + Glycine + H2O <=> Tetrahydrofolate + L-Serine (R00945, EC 2.1.2.1). Catalysed by glycine hydroxymethyltransferase: glyA (MYVA_4482).
5. L-Serine <=> Pyruvate. L-Serine <=> Pyruvate + Ammonia (R00220, EC 4.3.1.17, 4.3.1.19). Catalysed by L-serine dehydratase: MYVA_0012; threonine dehydratase: MYVA_2676, tdcB (MYVA_5852).

Phenylalanine biosynthesis, chorismate => phenylpyruvate => phenylalanine (module M00024, partly present)
1. Chorismate <=> Prephenate (R01715, EC 5.4.99.5). Catalysed by chorismate mutase: MYVA_4709, MYVA_4923.
2. Prephenate <=> Phenylpyruvate. Prephenate <=> Phenylpyruvate + H2O + CO2 (R01373, EC 4.2.1.51). Catalysed by prephenate dehydratase: MYVA_5590.
3. Phenylpyruvate <=> L-Phenylalanine. L-Phenylalanine + 2-Oxoglutarate <=> Phenylpyruvate + L-Glutamate (R00694, EC 2.6.1.9). Catalysed by histidinol-phosphate aminotransferase: hisC1, hisC.

Tyrosine biosynthesis, chorismate => HPP => tyrosine (module M00025, partly present)
1. Chorismate <=> Prephenate. Reaction R01715 (MYVA_4709, MYVA_4923), as in step 1 of module M00024.
2. Prephenate <=> 3-(4-Hydroxyphenyl)pyruvate. Prephenate + NAD+ <=> 3-(4-Hydroxyphenyl)pyruvate + CO2 + NADH + H+ (R01728, EC 1.3.1.12). Catalysed by prephenate dehydrogenase: MYVA_5515.
3. 3-(4-Hydroxyphenyl)pyruvate <=> L-Tyrosine. L-Tyrosine + 2-Oxoglutarate <=> 3-(4-Hydroxyphenyl)pyruvate + L-Glutamate (R00734, EC 2.6.1.9). Catalysed by histidinol-phosphate aminotransferase: hisC1, hisC.

Methionine degradation (module M00035, partly present)
1. L-Methionine <=> S-Adenosyl-L-methionine. Orthophosphate + Diphosphate + S-Adenosyl-L-methionine <=> ATP + L-Methionine + H2O (R00177, EC 2.5.1.6). Catalysed by S-adenosylmethionine synthetase: MYVA_2572.
2. S-Adenosyl-L-methionine <=> S-Adenosyl-L-homocysteine. Reaction R04858. No gene is listed for this step.
3. S-Adenosyl-L-homocysteine <=> L-Homocysteine. S-Adenosyl-L-homocysteine + H2O <=> Adenosine + L-Homocysteine (R00192, EC 3.13.2.1). Catalysed by adenosylhomocysteinase: MYVA_1490.
4. L-Serine + L-Homocysteine <=> L-Cystathionine. Reaction R01290 (MYVA_4502), as in step 1 of module M00338.

C1-unit interconversion, prokaryotes (module M00140, partly present)
1. Tetrahydrofolate <=> 5,10-Methylenetetrahydrofolate. Reaction R00945 (glyA), as in step 4 of module M00975.
2. 5,10-Methylenetetrahydrofolate <=> 5,10-Methenyltetrahydrofolate. 5,10-Methylenetetrahydrofolate + NADP+ <=> 5,10-Methenyltetrahydrofolate + NADPH (R01220, EC 1.5.1.5). Catalysed by methylenetetrahydrofolate dehydrogenase (NADP+) / methenyltetrahydrofolate cyclohydrolase: MYVA_1298.
3. 5,10-Methenyltetrahydrofolate <=> 10-Formyltetrahydrofolate. 5,10-Methenyltetrahydrofolate + H2O <=> 10-Formyltetrahydrofolate + H+ (R01655, EC 3.5.4.9). Catalysed by methylenetetrahydrofolate dehydrogenase (NADP+) / methenyltetrahydrofolate cyclohydrolase: MYVA_1298.
4. 10-Formyltetrahydrofolate <=> Tetrahydrofolate. Reaction R00943. No gene is listed for this step.

Isoleucine biosynthesis, pyruvate => 2-oxobutanoate (module M00535, partly present)
1. Pyruvate <=> (R)-2-Methylmalate. Reaction R07399. No gene is listed for this step.
2. (R)-2-Methylmalate <=> 2-Methylmaleate. (R)-2-Methylmalate <=> 2-Methylmaleate + H2O (R03896, EC 4.2.1.35). Catalysed by 3-isopropylmalate/(R)-2-methylmalate dehydratase large subunit: MYVA_2024; 3-isopropylmalate/(R)-2-methylmalate dehydratase small subunit: leuD.
3. 2-Methylmaleate <=> D-erythro-3-Methylmalate. 2-Methylmaleate + H2O <=> D-erythro-3-Methylmalate (R03898, EC 4.2.1.35). Catalysed by 3-isopropylmalate/(R)-2-methylmalate dehydratase large subunit: MYVA_2024; 3-isopropylmalate/(R)-2-methylmalate dehydratase small subunit: leuD.
